A KEGG organism pathway
Organism: Bartonella sp. JB63 (Prokaryotes > Bacteria > Alphaproteobacteria > Bartonella)
Genes are placed on KEGG's reference pathway by orthology. The organism may not use every step.

Reaction sequence 1
1) Acetyl-[acyl-carrier protein] + Malonyl-[acyl-carrier protein] => Acetoacetyl-[acp]. Acetyl-[acyl-carrier protein] + Malonyl-[acyl-carrier protein] <=> Acetoacetyl-[acp] + CO2 + Acyl-carrier protein (R04355, EC 2.3.1.179, 2.3.1.41). Catalysed by 3-oxoacyl-[acyl-carrier-protein] synthase I: BJB63x_000100; 3-oxoacyl-[acyl-carrier-protein] synthase II: BJB63x_003990, BJB63x_006820, BJB63x_006830.
2) Acetoacetyl-[acp] => (3R)-3-Hydroxybutanoyl-[acyl-carrier protein]. (3R)-3-Hydroxybutanoyl-[acyl-carrier protein] + NADP+ <=> Acetoacetyl-[acp] + NADPH + H+ (R04533, EC 1.1.1.100). Catalysed by 3-oxoacyl-[acyl-carrier protein] reductase: BJB63x_003970.
3) (3R)-3-Hydroxybutanoyl-[acyl-carrier protein] => But-2-enoyl-[acyl-carrier protein]. (3R)-3-Hydroxybutanoyl-[acyl-carrier protein] <=> But-2-enoyl-[acyl-carrier protein] + H2O (R04428, EC 4.2.1.59). Catalysed by 3-hydroxyacyl-[acyl-carrier protein] dehydratase / trans-2-decenoyl-[acyl-carrier protein] isomerase: BJB63x_000110; 3-hydroxyacyl-[acyl-carrier-protein] dehydratase: BJB63x_007180.
4) But-2-enoyl-[acyl-carrier protein] => Butyryl-[acp]. Butyryl-[acp] + NAD+ <=> But-2-enoyl-[acyl-carrier protein] + NADH + H+ (R04429, EC 1.3.1.9). Catalysed by enoyl-[acyl-carrier protein] reductase I: BJB63x_000090, BJB63x_002800. Alternatively: Butyryl-[acp] + NADP+ <=> But-2-enoyl-[acyl-carrier protein] + NADPH + H+ (R04430, EC 1.3.1.10). Catalysed by enoyl-[acyl-carrier protein] reductase I: BJB63x_000090, BJB63x_002800.
5) Butyryl-[acp] + Malonyl-[acyl-carrier protein] => 3-Oxohexanoyl-[acp]. Butyryl-[acp] + Malonyl-[acyl-carrier protein] <=> 3-Oxohexanoyl-[acp] + CO2 + Acyl-carrier protein (R04952, EC 2.3.1.179, 2.3.1.41). Catalysed by 3-oxoacyl-[acyl-carrier-protein] synthase I: BJB63x_000100; 3-oxoacyl-[acyl-carrier-protein] synthase II: BJB63x_003990, BJB63x_006820, BJB63x_006830.
6) 3-Oxohexanoyl-[acp] => (3R)-3-Hydroxyhexanoyl-[acyl-carrier protein]. (3R)-3-Hydroxyhexanoyl-[acyl-carrier protein] + NADP+ <=> 3-Oxohexanoyl-[acp] + NADPH + H+ (R04953, EC 1.1.1.100). Catalysed by 3-oxoacyl-[acyl-carrier protein] reductase: BJB63x_003970.
7) (3R)-3-Hydroxyhexanoyl-[acyl-carrier protein] => trans-Hex-2-enoyl-[acp]. (3R)-3-Hydroxyhexanoyl-[acyl-carrier protein] <=> trans-Hex-2-enoyl-[acp] + H2O (R04954, EC 4.2.1.59). Catalysed by 3-hydroxyacyl-[acyl-carrier protein] dehydratase / trans-2-decenoyl-[acyl-carrier protein] isomerase: BJB63x_000110; 3-hydroxyacyl-[acyl-carrier-protein] dehydratase: BJB63x_007180.
8) trans-Hex-2-enoyl-[acp] => Hexanoyl-[acp]. Hexanoyl-[acp] + NAD+ <=> trans-Hex-2-enoyl-[acp] + NADH + H+ (R04955, EC 1.3.1.9). Catalysed by enoyl-[acyl-carrier protein] reductase I: BJB63x_000090, BJB63x_002800. Alternatively: Hexanoyl-[acp] + NADP+ <=> trans-Hex-2-enoyl-[acp] + NADPH + H+ (R04956, EC 1.3.1.10). Catalysed by enoyl-[acyl-carrier protein] reductase I: BJB63x_000090, BJB63x_002800.
9) Hexanoyl-[acp] + Malonyl-[acyl-carrier protein] => 3-Oxooctanoyl-[acp]. Hexanoyl-[acp] + Malonyl-[acyl-carrier protein] <=> 3-Oxooctanoyl-[acp] + CO2 + Acyl-carrier protein (R04957, EC 2.3.1.179, 2.3.1.41). Catalysed by 3-oxoacyl-[acyl-carrier-protein] synthase I: BJB63x_000100; 3-oxoacyl-[acyl-carrier-protein] synthase II: BJB63x_003990, BJB63x_006820, BJB63x_006830.
10) 3-Oxooctanoyl-[acp] => (3R)-3-Hydroxyoctanoyl-[acyl-carrier protein]. (3R)-3-Hydroxyoctanoyl-[acyl-carrier protein] + NADP+ <=> 3-Oxooctanoyl-[acp] + NADPH + H+ (R04536, EC 1.1.1.100). Catalysed by 3-oxoacyl-[acyl-carrier protein] reductase: BJB63x_003970.
11) (3R)-3-Hydroxyoctanoyl-[acyl-carrier protein] => trans-Oct-2-enoyl-[acp]. (3R)-3-Hydroxyoctanoyl-[acyl-carrier protein] <=> trans-Oct-2-enoyl-[acp] + H2O (R04537, EC 4.2.1.59). Catalysed by 3-hydroxyacyl-[acyl-carrier protein] dehydratase / trans-2-decenoyl-[acyl-carrier protein] isomerase: BJB63x_000110; 3-hydroxyacyl-[acyl-carrier-protein] dehydratase: BJB63x_007180.
12) trans-Oct-2-enoyl-[acp] => Octanoyl-[acp]. Octanoyl-[acp] + NAD+ <=> trans-Oct-2-enoyl-[acp] + NADH + H+ (R04958, EC 1.3.1.9). Catalysed by enoyl-[acyl-carrier protein] reductase I: BJB63x_000090, BJB63x_002800. Alternatively: Octanoyl-[acp] + NADP+ <=> trans-Oct-2-enoyl-[acp] + NADPH + H+ (R04959, EC 1.3.1.10). Catalysed by enoyl-[acyl-carrier protein] reductase I: BJB63x_000090, BJB63x_002800.
13) Octanoyl-[acp] + Malonyl-[acyl-carrier protein] => 3-Oxodecanoyl-[acp]. Octanoyl-[acp] + Malonyl-[acyl-carrier protein] <=> 3-Oxodecanoyl-[acp] + CO2 + Acyl-carrier protein (R04960, EC 2.3.1.179, 2.3.1.41). Catalysed by 3-oxoacyl-[acyl-carrier-protein] synthase I: BJB63x_000100; 3-oxoacyl-[acyl-carrier-protein] synthase II: BJB63x_003990, BJB63x_006820, BJB63x_006830.
14) 3-Oxodecanoyl-[acp] => (3R)-3-Hydroxydecanoyl-[acyl-carrier protein]. (3R)-3-Hydroxydecanoyl-[acyl-carrier protein] + NADP+ <=> 3-Oxodecanoyl-[acp] + NADPH (R04534, EC 1.1.1.100). Catalysed by 3-oxoacyl-[acyl-carrier protein] reductase: BJB63x_003970.
15) (3R)-3-Hydroxydecanoyl-[acyl-carrier protein] => trans-Dec-2-enoyl-[acp]. (3R)-3-Hydroxydecanoyl-[acyl-carrier protein] <=> trans-Dec-2-enoyl-[acp] + H2O (R04535, EC 4.2.1.59). Catalysed by 3-hydroxyacyl-[acyl-carrier protein] dehydratase / trans-2-decenoyl-[acyl-carrier protein] isomerase: BJB63x_000110; 3-hydroxyacyl-[acyl-carrier-protein] dehydratase: BJB63x_007180.
16) trans-Dec-2-enoyl-[acp] => Decanoyl-[acp]. Decanoyl-[acp] + NAD+ <=> trans-Dec-2-enoyl-[acp] + NADH + H+ (R04961, EC 1.3.1.9). Catalysed by enoyl-[acyl-carrier protein] reductase I: BJB63x_000090, BJB63x_002800. Alternatively: Decanoyl-[acp] + NADP+ <=> trans-Dec-2-enoyl-[acp] + NADPH + H+ (R04962, EC 1.3.1.10). Catalysed by enoyl-[acyl-carrier protein] reductase I: BJB63x_000090, BJB63x_002800.
17) Decanoyl-[acp] + Malonyl-[acyl-carrier protein] => 3-Oxododecanoyl-[acp]. Decanoyl-[acp] + Malonyl-[acyl-carrier protein] <=> 3-Oxododecanoyl-[acp] + CO2 + Acyl-carrier protein (R04963, EC 2.3.1.179, 2.3.1.41). Catalysed by 3-oxoacyl-[acyl-carrier-protein] synthase I: BJB63x_000100; 3-oxoacyl-[acyl-carrier-protein] synthase II: BJB63x_003990, BJB63x_006820, BJB63x_006830.
18) 3-Oxododecanoyl-[acp] => (3R)-3-Hydroxydodecanoyl-[acyl-carrier protein]. (3R)-3-Hydroxydodecanoyl-[acyl-carrier protein] + NADP+ <=> 3-Oxododecanoyl-[acp] + NADPH + H+ (R04964, EC 1.1.1.100). Catalysed by 3-oxoacyl-[acyl-carrier protein] reductase: BJB63x_003970.
19) (3R)-3-Hydroxydodecanoyl-[acyl-carrier protein] => trans-Dodec-2-enoyl-[acp]. (3R)-3-Hydroxydodecanoyl-[acyl-carrier protein] <=> trans-Dodec-2-enoyl-[acp] + H2O (R04965, EC 4.2.1.59). Catalysed by 3-hydroxyacyl-[acyl-carrier protein] dehydratase / trans-2-decenoyl-[acyl-carrier protein] isomerase: BJB63x_000110; 3-hydroxyacyl-[acyl-carrier-protein] dehydratase: BJB63x_007180.
20) trans-Dodec-2-enoyl-[acp] => Dodecanoyl-[acyl-carrier protein]. Dodecanoyl-[acyl-carrier protein] + NAD+ <=> trans-Dodec-2-enoyl-[acp] + NADH + H+ (R04724, EC 1.3.1.9). Catalysed by enoyl-[acyl-carrier protein] reductase I: BJB63x_000090, BJB63x_002800. Alternatively: Dodecanoyl-[acyl-carrier protein] + NADP+ <=> trans-Dodec-2-enoyl-[acp] + NADPH + H+ (R04725, EC 1.3.1.10). Catalysed by enoyl-[acyl-carrier protein] reductase I: BJB63x_000090, BJB63x_002800.
21) Dodecanoyl-[acyl-carrier protein] + Malonyl-[acyl-carrier protein] => 3-Oxotetradecanoyl-[acp]. Dodecanoyl-[acyl-carrier protein] + Malonyl-[acyl-carrier protein] <=> 3-Oxotetradecanoyl-[acp] + CO2 + Acyl-carrier protein (R04726, EC 2.3.1.179, 2.3.1.41). Catalysed by 3-oxoacyl-[acyl-carrier-protein] synthase I: BJB63x_000100; 3-oxoacyl-[acyl-carrier-protein] synthase II: BJB63x_003990, BJB63x_006820, BJB63x_006830.
22) 3-Oxotetradecanoyl-[acp] => (3R)-3-Hydroxytetradecanoyl-[acyl-carrier protein]. (3R)-3-Hydroxytetradecanoyl-[acyl-carrier protein] + NADP+ <=> 3-Oxotetradecanoyl-[acp] + NADPH + H+ (R04566, EC 1.1.1.100). Catalysed by 3-oxoacyl-[acyl-carrier protein] reductase: BJB63x_003970.
23) (3R)-3-Hydroxytetradecanoyl-[acyl-carrier protein] => trans-Tetradec-2-enoyl-[acp]. (3R)-3-Hydroxytetradecanoyl-[acyl-carrier protein] <=> trans-Tetradec-2-enoyl-[acp] + H2O (R04568, EC 4.2.1.59). Catalysed by 3-hydroxyacyl-[acyl-carrier protein] dehydratase / trans-2-decenoyl-[acyl-carrier protein] isomerase: BJB63x_000110; 3-hydroxyacyl-[acyl-carrier-protein] dehydratase: BJB63x_007180.
24) trans-Tetradec-2-enoyl-[acp] => Tetradecanoyl-[acp]. Tetradecanoyl-[acp] + NAD+ <=> trans-Tetradec-2-enoyl-[acp] + NADH + H+ (R04966, EC 1.3.1.9). Catalysed by enoyl-[acyl-carrier protein] reductase I: BJB63x_000090, BJB63x_002800. Alternatively: Tetradecanoyl-[acp] + NADP+ <=> trans-Tetradec-2-enoyl-[acp] + NADPH + H+ (R04967, EC 1.3.1.10). Catalysed by enoyl-[acyl-carrier protein] reductase I: BJB63x_000090, BJB63x_002800.
25) Tetradecanoyl-[acp] + Malonyl-[acyl-carrier protein] => 3-Oxohexadecanoyl-[acp]. Tetradecanoyl-[acp] + Malonyl-[acyl-carrier protein] <=> 3-Oxohexadecanoyl-[acp] + CO2 + Acyl-carrier protein (R04968, EC 2.3.1.179, 2.3.1.41). Catalysed by 3-oxoacyl-[acyl-carrier-protein] synthase I: BJB63x_000100; 3-oxoacyl-[acyl-carrier-protein] synthase II: BJB63x_003990, BJB63x_006820, BJB63x_006830.
26) 3-Oxohexadecanoyl-[acp] => (3R)-3-Hydroxypalmitoyl-[acyl-carrier protein]. (3R)-3-Hydroxypalmitoyl-[acyl-carrier protein] + NADP+ <=> 3-Oxohexadecanoyl-[acp] + NADPH + H+ (R04543, EC 1.1.1.100). Catalysed by 3-oxoacyl-[acyl-carrier protein] reductase: BJB63x_003970.
27) (3R)-3-Hydroxypalmitoyl-[acyl-carrier protein] => trans-Hexadec-2-enoyl-[acp]. (3R)-3-Hydroxypalmitoyl-[acyl-carrier protein] <=> trans-Hexadec-2-enoyl-[acp] + H2O (R04544, EC 4.2.1.59). Catalysed by 3-hydroxyacyl-[acyl-carrier protein] dehydratase / trans-2-decenoyl-[acyl-carrier protein] isomerase: BJB63x_000110; 3-hydroxyacyl-[acyl-carrier-protein] dehydratase: BJB63x_007180.
28) trans-Hexadec-2-enoyl-[acp] => Hexadecanoyl-[acp]. Hexadecanoyl-[acp] + NAD+ <=> trans-Hexadec-2-enoyl-[acp] + NADH + H+ (R04969, EC 1.3.1.9). Catalysed by enoyl-[acyl-carrier protein] reductase I: BJB63x_000090, BJB63x_002800. Alternatively: Hexadecanoyl-[acp] + NADP+ <=> trans-Hexadec-2-enoyl-[acp] + NADPH + H+ (R04970, EC 1.3.1.10). Catalysed by enoyl-[acyl-carrier protein] reductase I: BJB63x_000090, BJB63x_002800.

Reaction sequence 2 (genes listed for only part of it)
1) Acetyl-CoA => Malonyl-CoA. ATP + Acetyl-CoA + HCO3- <=> ADP + Orthophosphate + Malonyl-CoA (R00742, EC 6.4.1.2). Catalysed by acetyl-CoA carboxylase, biotin carboxylase subunit: BJB63x_006500; acetyl-CoA carboxylase carboxyl transferase subunit alpha: BJB63x_011780; acetyl-CoA carboxylase carboxyl transferase subunit beta: BJB63x_012330; acetyl-CoA carboxylase biotin carboxyl carrier protein: BJB63x_006510.
2) Malonyl-CoA => Malonyl-[acyl-carrier protein]. Malonyl-CoA + Acyl-carrier protein <=> CoA + Malonyl-[acyl-carrier protein] (R01626, EC 2.3.1.39). Catalysed by [acyl-carrier-protein] S-malonyltransferase: BJB63x_003960.
3) From the substrate of step 1: Acetyl-CoA => Acetyl-[acyl-carrier protein]. Reaction R01624. No gene is listed for this step.
4) Acetyl-[acyl-carrier protein] + Malonyl-[acyl-carrier protein] => Acetoacetyl-[acp]. Reaction R04355 (BJB63x_000100, BJB63x_003990, BJB63x_006820, BJB63x_006830), as in step 1 of reaction sequence 1.
* Alternative to steps 3-4: Acetyl-CoA + Malonyl-[acyl-carrier protein] => Acetoacetyl-[acp]. Acetyl-CoA + Malonyl-[acyl-carrier protein] <=> Acetoacetyl-[acp] + CoA + CO2 (R10707, EC 2.3.1.180). Catalysed by 3-oxoacyl-[acyl-carrier-protein] synthase III: BJB63x_006630.

Further reactions
* Hexadecanoyl-[acp] => 3-Oxostearoyl-[acp]. Hexadecanoyl-[acp] + Malonyl-[acyl-carrier protein] <=> 3-Oxostearoyl-[acp] + Acyl-carrier protein + CO2 (R07762, EC 2.3.1.179, 2.3.1.41). Catalysed by 3-oxoacyl-[acyl-carrier-protein] synthase I: BJB63x_000100; 3-oxoacyl-[acyl-carrier-protein] synthase II: BJB63x_003990, BJB63x_006820, BJB63x_006830.
* 3-Oxostearoyl-[acp] => (3R)-3-Hydroxyoctadecanoyl-[acyl-carrier protein]. 3-Oxostearoyl-[acp] + NADPH + H+ <=> (3R)-3-Hydroxyoctadecanoyl-[acyl-carrier protein] + NADP+ (R07763, EC 1.1.1.100). Catalysed by 3-oxoacyl-[acyl-carrier protein] reductase: BJB63x_003970.
* (3R)-3-Hydroxyoctadecanoyl-[acyl-carrier protein] => (2E)-Octadecenoyl-[acp]. (3R)-3-Hydroxyoctadecanoyl-[acyl-carrier protein] <=> (2E)-Octadecenoyl-[acp] + H2O (R07764, EC 2.3.1.-, 4.2.1.-). Catalysed by 3-hydroxyacyl-[acyl-carrier-protein] dehydratase: BJB63x_007180.
* (2E)-Octadecenoyl-[acp] => Octadecanoyl-[acyl-carrier protein]. (2E)-Octadecenoyl-[acp] + NADH + H+ <=> Octadecanoyl-[acyl-carrier protein] + NAD+ (R07765, EC 1.3.1.9). Catalysed by enoyl-[acyl-carrier protein] reductase I: BJB63x_000090, BJB63x_002800.

The pathway described above: Fatty acid metabolism - Bartonella sp. JB63
KEGG pathway barj01212
Class: Pathway map

Modules complete in this genome
* Fatty acid biosynthesis, initiation (M00082)
* Fatty acid biosynthesis, elongation (M00083)

Related pathways
* Citrate cycle (TCA cycle)
